GCA_000018045.1 (dienerlab/2026_strain_course): ubiquinol-10 biosynthesis (prokaryotic)
Organism: an organism or community that the file does not name
12 reactions and 3 genes.

1. rxn03391, EC 2.1.1.201
   S-Adenosyl-L-methionine + 2-Hexaprenyl-6-methoxy-1,4-benzoquinone -> H+ + S-Adenosyl-homocysteine + 2-Hexaprenyl-3-methyl-6-methoxy-1,4-benzoquinone  (cytosol)
   Genes: CP000822_1_144

2. S-adenosyl-L-methionine:3-(all-trans-octaprenyl)benzene-1,2-diol 2-O-methyltransferase, EC 2.1.1.222
   S-Adenosyl-L-methionine + 2-Octaprenyl-6-hydroxyphenol <-> H+ + S-Adenosyl-homocysteine + 2-Octaprenyl-6-methoxyphenol  (cytosol)
   Genes: CP000822_1_455

3. S-adenosyl-L-methionine:2-nonaprenyl-3-methyl-5-hydroxy-6-methoxy-1,4-benzoquinone 3-O-methyltransferase, EC 2.1.1.64
   S-Adenosyl-L-methionine + 3-Demethylubiquinone-9 <-> S-Adenosyl-homocysteine + Ubiquinone-9  (cytosol)
   Genes: CP000822_1_455

4. 5-demethylubiquinone-8 methyltransferase, EC 2.1.1.64
   S-Adenosyl-L-methionine + 2-Octaprenyl-3-methyl-5-hydroxy-6-methoxy-1,4-benzoquinol <-> H+ + S-Adenosyl-homocysteine + Ubiquinol-8  (cytosol)
   Genes: CP000822_1_455

5. 3-demethylubiquinone-9 3-o-methyltransferase, EC 2.1.1.64
   S-Adenosyl-L-methionine + 2-Octaprenyl-3-methyl-5-hydroxy-6-methoxy-1,4-benzoquinone <-> H+ + S-Adenosyl-homocysteine + Ubiquinone-8  (cytosol)
   Genes: CP000822_1_455

6. S-adenosyl-L-methionine:3-polyprenylcatechol 1-O-methyltransferase, EC 2.1.1.222
   S-Adenosyl-L-methionine + 3-Polyprenylcatechol <-> H+ + S-Adenosyl-homocysteine + 2-Polyprenyl-6-methoxyphenol  (cytosol)
   Genes: CP000822_1_455

7. R08781, EC 2.1.1.64
   S-Adenosyl-L-methionine + 2-Polyprenyl-3-methyl-5-hydroxy-6-methoxy-1,4-benzoquinone <-> H+ + S-Adenosyl-homocysteine + Q  (cytosol)
   Genes: CP000822_1_455

8. rxn03397_c0, EC 2.1.1.201
   S-Adenosyl-L-methionine + 2-Octaprenyl-6-methoxy-1,4-benzoquinone -> H+ + S-Adenosyl-homocysteine + 2-Octaprenyl-3-methyl-6-methoxy-1,4-benzoquinone  (cytosol)
   Genes: CP000822_1_144

9. rxn03894, EC 2.5.1.39
   4-Hydroxybenzoate + all-trans-Hexaprenyl diphosphate -> PPi + H+ + 3-Hexaprenyl-4-hydroxybenzoate  (cytosol)
   Genes: CP000822_1_3227

10. solanesyl-diphosphate:4-hydroxybenzoate nonaprenyltransferase, EC 2.5.1.39
   4-Hydroxybenzoate + Solanesyl diphosphate -> PPi + H+ + Nonaprenyl-4-hydroxybenzoate  (cytosol)
   Genes: CP000822_1_3227

11. 2-Octaprenyl-6-methoxy-benzoquinol methylase, EC 2.1.1.201
   S-Adenosyl-L-methionine + 2-Octaprenyl-6-methoxy-1,4-benzoquinol -> H+ + S-Adenosyl-homocysteine + 2-Octaprenyl3-methyl-6-methoxy- 1,4-benzoquinol  (cytosol)
   Genes: CP000822_1_144

12. R08774, EC 2.1.1.201
   S-Adenosyl-L-methionine + 2-Polyprenyl-6-methoxy-1,4-benzoquinone -> H+ + S-Adenosyl-homocysteine + 2-Polyprenyl-3-methyl-6-methoxy-1,4-benzoquinone  (cytosol)
   Genes: CP000822_1_144

Genes: CP000822_1_144, CP000822_1_455, CP000822_1_3227